Valine, leucine and isoleucine biosynthesis - Brachyspira hyodysenteriae B204
KEGG pathway bhyb00290
Organism: Brachyspira hyodysenteriae B204 (Prokaryotes > Bacteria > Spirochaetota > Brachyspira)
Projected from a reference pathway through KEGG orthologs, so not all of it need apply to this organism.
Only part of this genome's gene assignments is listed here.
Class: Metabolism > Amino acid metabolism

[Valine/isoleucine biosynthesis, pyruvate => valine / 2-oxobutanoate => isoleucine (module M00019, partly present)]
Step 1: Pyruvate => (S)-2-Acetolactate. (S)-2-Acetolactate + CO2 <=> 2 Pyruvate (R00226, EC 2.2.1.6). Catalysed by acetolactate synthase I/III small subunit: ilvN (B204_000865).
Step 2: (S)-2-Acetolactate <=> 3-Hydroxy-3-methyl-2-oxobutanoic acid (R05071, EC 1.1.1.86). Catalysed by ketol-acid reductoisomerase: ilvC (B204_000864).
Step 3: 3-Hydroxy-3-methyl-2-oxobutanoic acid <=> (R)-2,3-Dihydroxy-3-methylbutanoate. (R)-2,3-Dihydroxy-3-methylbutanoate + NADP+ <=> 3-Hydroxy-3-methyl-2-oxobutanoic acid + NADPH + H+ (R04440, EC 1.1.1.86). Catalysed by ketol-acid reductoisomerase: ilvC.
Alternative to steps 2-3: (S)-2-Acetolactate => (R)-2,3-Dihydroxy-3-methylbutanoate. (R)-2,3-Dihydroxy-3-methylbutanoate + NADP+ <=> (S)-2-Acetolactate + NADPH + H+ (R04439, EC 1.1.1.86). Catalysed by ketol-acid reductoisomerase: ilvC.
Step 4: (R)-2,3-Dihydroxy-3-methylbutanoate => 3-Methyl-2-oxobutanoic acid. (R)-2,3-Dihydroxy-3-methylbutanoate <=> 3-Methyl-2-oxobutanoic acid + H2O (R04441, EC 4.2.1.9). Catalysed by dihydroxy-acid dehydratase: ilvD (B204_002545).
Step 5: 3-Methyl-2-oxobutanoic acid => L-Valine. Reaction R01214.
Step 6: New starting compound: 2-Oxobutanoate => (S)-2-Aceto-2-hydroxybutanoate. Pyruvate + 2-Oxobutanoate <=> (S)-2-Aceto-2-hydroxybutanoate + CO2 (R08648, EC 2.2.1.6). Catalysed by acetolactate synthase I/III small subunit: ilvN.
Step 7: (S)-2-Aceto-2-hydroxybutanoate <=> (R)-3-Hydroxy-3-methyl-2-oxopentanoate (R05069, EC 1.1.1.86). Catalysed by ketol-acid reductoisomerase: ilvC.
Step 8: (R)-3-Hydroxy-3-methyl-2-oxopentanoate <=> (R)-2,3-Dihydroxy-3-methylpentanoate. (R)-2,3-Dihydroxy-3-methylpentanoate + NADP+ <=> (R)-3-Hydroxy-3-methyl-2-oxopentanoate + NADPH + H+ (R05068, EC 1.1.1.86). Catalysed by ketol-acid reductoisomerase: ilvC.
Step 9: (R)-2,3-Dihydroxy-3-methylpentanoate => (S)-3-Methyl-2-oxopentanoic acid. (R)-2,3-Dihydroxy-3-methylpentanoate <=> (S)-3-Methyl-2-oxopentanoic acid + H2O (R05070, EC 4.2.1.9). Catalysed by dihydroxy-acid dehydratase: ilvD.
Step 10: (S)-3-Methyl-2-oxopentanoic acid => L-Isoleucine. Reaction R02199.

[Further reactions]
(R)-2-Methylmalate => 2-Methylmaleate. (R)-2-Methylmalate <=> 2-Methylmaleate + H2O (R03896, EC 4.2.1.35). Catalysed by 3-isopropylmalate/(R)-2-methylmalate dehydratase small subunit: leuD (B204_000861).
2-Methylmaleate => D-erythro-3-Methylmalate. 2-Methylmaleate + H2O <=> D-erythro-3-Methylmalate (R03898, EC 4.2.1.35). Catalysed by 3-isopropylmalate/(R)-2-methylmalate dehydratase small subunit: leuD.
D-erythro-3-Methylmalate => 2-Oxobutanoate. 2-Oxobutanoate + CO2 + NADH + H+ <=> D-erythro-3-Methylmalate + NAD+ (R00994, EC 1.1.1.85). Catalysed by 3-isopropylmalate dehydrogenase: leuB (B204_000860).
alpha-Isopropylmalate <=> 2-Isopropylmaleate. alpha-Isopropylmalate <=> 2-Isopropylmaleate + H2O (R03968, EC 4.2.1.33). Catalysed by 3-isopropylmalate/(R)-2-methylmalate dehydratase small subunit: leuD.
(2R,3S)-3-Isopropylmalate <=> 2-Isopropylmaleate. (2R,3S)-3-Isopropylmalate <=> 2-Isopropylmaleate + H2O (R04001, EC 4.2.1.33). Catalysed by 3-isopropylmalate/(R)-2-methylmalate dehydratase small subunit: leuD.
(2R,3S)-3-Isopropylmalate <=> (2S)-2-Isopropyl-3-oxosuccinate. (2R,3S)-3-Isopropylmalate + NAD+ <=> (2S)-2-Isopropyl-3-oxosuccinate + NADH + H+ (R04426, EC 1.1.1.85). Catalysed by 3-isopropylmalate dehydrogenase: leuB.
